Lactobacillus sp. HMSC075D02 (Tjmoutinho/Lactobacillus): Pantothenate and CoA biosynthesis
Organism: Lactobacillus sp. HMSC075D02
10 reactions and 6 genes.
The model file names no subsystems; reactions are grouped by the subsystem or pathway that their identifiers have in BiGG, VMH, KEGG or MetaCyc, so a group may be only a fragment of its pathway.

1. CoA:apo-[acyl-carrier-protein] pantetheinephosphotransferase, EC 2.7.8.-, 2.7.8.7
   CoA + apo-ACP <-> Adenosine 3-5-bisphosphate + ACP  (cytosol)
   Genes: 1739469_._3_._peg_._1087

2. ATP:pantothenate 4'-phosphotransferase, EC 2.7.1.33
   ATP + PAN <-> ADP + H+ + 4-phosphopantothenate  (cytosol)
   Genes: 1739469_._3_._peg_._2534 or 1739469_._3_._peg_._2534

3. (R)-4'-Phosphopantothenate:L-cysteine ligase, EC 6.3.2.5
   CTP + L-Cysteine + 4-phosphopantothenate -> PPi + CMP + 2 H+ + (R)-4'-Phosphopantothenoyl-L-cysteine  (cytosol)
   Genes: 1739469_._3_._peg_._878

4. ATP:pantothenate 4'-phosphotransferase, EC 2.7.1.33
   ATP + N-Pantothenoylcysteine <-> ADP + H+ + (R)-4'-Phosphopantothenoyl-L-cysteine  (cytosol)
   Genes: 1739469_._3_._peg_._2534

5. N-[(R)-4'-Phosphopantothenoyl]-L-cysteine carboxy-lyase, EC 4.1.1.36
   H+ + (R)-4'-Phosphopantothenoyl-L-cysteine -> CO2 + Phosphopantetheine  (cytosol)
   Genes: 1739469_._3_._peg_._878 and 1739469_._3_._peg_._878

6. ATP:pantetheine-4'-phosphate adenylyltransferase, EC 2.7.7.3
   ATP + Phosphopantetheine <-> PPi + Dephospho-CoA  (cytosol)
   Genes: 1739469_._3_._peg_._1472

7. ATP:dephospho-CoA 3'-phosphotransferase, EC 2.7.1.24
   ATP + Dephospho-CoA -> ADP + CoA + H+  (cytosol)
   Genes: 1739469_._3_._peg_._751

8. ATP:pantothenate 4'-phosphotransferase, EC 2.7.1.33, 2.7.1.34
   ATP + Pantetheine <-> ADP + H+ + Phosphopantetheine  (cytosol)
   Genes: 1739469_._3_._peg_._2534

9. (R)-4'-Phosphopantothenate:L-cysteine ligase, EC 6.3.2.5, 6.3.2.51
   ATP + L-Cysteine + 4-phosphopantothenate -> PPi + AMP + 2 H+ + (R)-4'-Phosphopantothenoyl-L-cysteine  (cytosol)
   Genes: 1739469_._3_._peg_._878

10. 5,10-Methylenetetrahydrofolate:3-methyl-2-oxobutanoate hydroxymethyltransferase, EC 2.1.2.11
   H2O + 3-Methyl-2-oxobutanoate + 5-10-Methylenetetrahydrofolate <-> Tetrahydrofolate + 2-Dehydropantoate  (cytosol)
   Genes: 1739469_._3_._peg_._2619